Phosphatidylethanolamine Biosynthesis PE(22:5(7Z,10Z,13Z,16Z,19Z)/24:0) (SMP0015807, PW016679)

Organism: Homo sapiens
Category: Metabolite Pathway / Metabolic

Description
Phosphatidylethanolamines (PE) are a class of phospholipids that incorporate a phosphoric acid headgroup into a diacylglycerol backbone. They are the second most abundant phospholipid in eukaryotic cell membranes, and contrary to phosphatidylcholine, it is concentrated with phosphatidylserine in the cell membrane's inner leaflet. In Homo sapiens, there exist two phosphatidylethanolamine biosynthesis pathways. In the visualization, all enzymes that are dark green in colour are membrane-localized. The first pathway synthesizes phosphatidylethanolamine from ethanolamine via the Kennedy pathway. First, the cytosol-localized enzyme choline/ethanolamine kinase catalyzes the conversion of choline into phosphocholine. Second, choline-phosphate cytidylyltransferase, localized to the endoplasmic reticulum membrane, catalyzes the conversion of phosphocholine to CDP-choline. Last, choline/ethanolaminephosphotransferase catalyzes phosphatidylcholine biosynthesis from CDP-choline. It requires either magnesium or manganese ions as cofactors. Phosphatidylethanolamine is also synthesized from phosphatidylserine at the mitochondrial inner membrane by phosphatidylserine decarboxylase. Phosphatidylserine, itself, is synthesized using a base-exchange reaction with phosphatidylcholine. This reaction is catalyzed by phosphatidylserine synthase which is located in the endoplasmic reticulum membrane.

Steps
1. Ethanolamine + Adenosine triphosphate => Adenosine diphosphate + Hydrogen Ion + O-Phosphoethanolamine; catalysed by Choline kinase alpha (CHKA); EC 2.7.1.82
2. Cytidine triphosphate + O-Phosphoethanolamine => CDP-Ethanolamine + Pyrophosphate; catalysed by Ethanolamine-phosphate cytidylyltransferase (PCYT2); EC 2.7.7.14
3. CDP-Ethanolamine + DG(22:5(7Z,10Z,13Z,16Z,19Z)/24:0/0:0) => Cytidine monophosphate + PE(22:5(7Z,10Z,13Z,16Z,19Z)/24:0); catalysed by Choline/ethanolaminephosphotransferase 1 (CEPT1)
4. PC(22:5(7Z,10Z,13Z,16Z,19Z)/24:0) + L-Serine => Choline + PS(22:5(7Z,10Z,13Z,16Z,19Z)/24:0); catalysed by Phosphatidylserine synthase 1 (PTDSS1); EC 2.7.8.-
5. PS(22:5(7Z,10Z,13Z,16Z,19Z)/24:0) => PE(22:5(7Z,10Z,13Z,16Z,19Z)/24:0) + Carbon dioxide; catalysed by Phosphatidylserine decarboxylase proenzyme (PISD)

Linked pathways
Phosphatidylcholine Biosynthesis via PC(22:5(7Z,10Z,13Z,16Z,19Z)/24:0)

Proteins
Phosphatidylserine synthase 1 (PTDSS1, P48651); Phosphatidylserine decarboxylase proenzyme (PISD, Q9UG56); Ethanolamine-phosphate cytidylyltransferase (PCYT2, Q99447); Choline/ethanolaminephosphotransferase 1 (CEPT1, Q9Y6K0); Choline kinase alpha (CHKA, P35790)

Metabolites
Adenosine diphosphate; Adenosine triphosphate; CDP-Ethanolamine; Carbon dioxide; Choline; Cytidine monophosphate; Cytidine triphosphate; DG(22:5(7Z,10Z,13Z,16Z,19Z)/24:0/0:0); Ethanolamine; Hydrogen Ion; L-Serine; O-Phosphoethanolamine; PC(22:5(7Z,10Z,13Z,16Z,19Z)/24:0); PE(22:5(7Z,10Z,13Z,16Z,19Z)/24:0); PS(22:5(7Z,10Z,13Z,16Z,19Z)/24:0); Pyrophosphate

References
PMID 22791820, PMID 10893425, PMID 19915674, PMID 1618328, PMID 16554811, PMID 15489334, PMID 9083101, PMID 14702039